Pseudomonas putida KT2440 (brsynth/rptools): seed:Entner-Doudoroff Pathway/Gluconate to Phosphogluconate
Organism: Pseudomonas putida KT2440
11 reactions and 10 genes.

reaction | equation | compartment | EC | gene rule | PMID
R435A649E | 3-phospho-D-glycerate ⇌ 2-phospho-D-glycerate | cytoplasm | 5.4.2.1, 5.4.2.11, 5.4.2.12 | GPMI_PSEPK | -
RD3DAA704 | 2-phospho-D-glycerate ⇌ H2O + phosphoenolpyruvate | cytoplasm | 4.2.1.11 | ENO_PSEPK | -
R4493A9F8 | 2 H(+) + NADH + D-glycerate ⇌ H2O + D-glyceraldehyde + NAD(+) | cytoplasm | 1.2.1.3 | - | -
R95BAE1CE | H(+) + NADH + 3-phospho-D-glyceroyl phosphate ⇌ D-glyceraldehyde 3-phosphate + NAD(+) + phosphate | cytoplasm | 1.2.1.12, 1.2.1.59 | Q88P44_PSEPK | -
R63B5848B | ATP + D-glucose → H(+) + D-glucopyranose 6-phosphate + ADP | cytoplasm | 2.7.1.1, 2.7.1.2 | Q88P42_PSEPK | -
RB17E351B | ATP + D-gluconate → H(+) + 6-phospho-D-gluconate + ADP | cytoplasm | 2.7.1.12 | Q88HE4_PSEPK | -
R2AC56194 | 6-phospho-D-gluconate → H2O + 2-dehydro-3-deoxy-6-phospho-D-gluconate | cytoplasm | 4.2.1.12 | Q88P43_PSEPK | -
R6BE75EA | 2-dehydro-3-deoxy-6-phospho-D-gluconate → pyruvate + D-glyceraldehyde 3-phosphate | cytoplasm | 4.1.2.14, 4.1.2.55 | Q88P29_PSEPK | -
RD7AE4A96 | NADP(+) + beta-D-glucose 6-phosphate → H(+) + 6-phospho-D-glucono-1,5-lactone + NADPH | cytoplasm | 1.1.1.363, 1.1.1.49 | Q88P31_PSEPK | -
R3BABACC5 | H2O + 6-phospho-D-glucono-1,5-lactone → H(+) + 6-phospho-D-gluconate | cytoplasm | 3.1.1.31 | Q88P30_PSEPK | -
RFDE90BF1 | 3-phospho-D-glycerate + ATP ⇌ 3-phospho-D-glyceroyl phosphate + ADP | cytoplasm | 2.7.2.3 | PGK_PSEPK | -